One subsystem of SRR9205961.asm1 (Gibbons-Lab/2021_microbiome_course_data), a genome-scale metabolic model of an organism or community that the file does not name: 6 reactions and 4 genes.
The model file names no subsystems; reactions are grouped by the subsystem or pathway that their identifiers have in BiGG, VMH, KEGG or MetaCyc, so a group may be only a fragment of its pathway.

reaction | equation | compartment | EC | gene rule | PMID
Iron transport from ferric dicitrate via ABC system  periplasm | ATP [cytosol] + Fe(III)dicitrate [periplasm] + H2O [cytosol] -> ADP [cytosol] + Fe(III)dicitrate [cytosol] + H+ [cytosol] + Phosphate [cytosol] | several | - | k141_61_298 or (k141_62_354 and k141_62_355) | -
Ferric dicitrate chelation | 2 Citrate + Iron (Fe3+) <-> Fe(III)dicitrate | cytosol | - | none (spontaneous) | -
Ferrypioverdine  Pputida specific  Ton dependent transport | Ferrypyoverdine P putida KT2440 specific [extracellular space] + H+ [periplasm] -> Ferrypyoverdine P putida KT2440 specific [periplasm] + H+ [cytosol] | several | - | - | -
Ferrypyoverdine  dissociation reduction  Pputida specific | 2 Ferrypyoverdine P putida KT2440 specific + Reduced pyrroloquinoline-quinone <-> 2 Fe2+ + 2 H+ + Pyrroloquinoline-quinone + 2 Pyoverdine P putida specific | periplasm | - | - | -
Pyoverdine export system | ATP [cytosol] + H2O [cytosol] + Pyoverdine P putida specific [periplasm] -> ADP [cytosol] + H+ [cytosol] + Phosphate [cytosol] + Pyoverdine P putida specific [extracellular space] | several | - | k141_42_131 | -
Ferripyoverdine complex formation  P putida KT2440 specific | Iron (Fe3+) + Pyoverdine P putida specific <-> Ferrypyoverdine P putida KT2440 specific | extracellular space | - | none (spontaneous) | -

Genes: k141_61_298, k141_62_354, k141_62_355, k141_42_131

Subsystem: Iron uptake and metabolism